mycolate biosynthesis in an organism or community that the file does not name
Subsystem of MAGs_co_1366 (ParkinsonLab/ChickenGIT_modeling), a genome-scale metabolic model of an organism or community that the file does not name. It holds 59 reactions and 5 genes.

1. Dodecanoyl-[acyl-carrier protein]:malonyl-CoA C-acyltransferase(decarboxylating, oxoacyl- and enoyl-reducing), EC 1.3.1.9
   H+ + NADH + (2E)-Dodecenoyl-[acp] => NAD + Dodecanoyl-ACP  (cytosol)
   Genes: MAGs_co_1366_fna16_6722_5946 or MAGs_co_1366_fna35_3781_4725

2. dodecanoyl-[acyl-carrier-protein]:malonyl-[acyl-carrier-protein] C-acyltransferase (decarboxylating), EC 2.3.1.179, 2.3.1.41
   H+ + Dodecanoyl-ACP + Malonyl-acyl-carrierprotein- => CO2 + 3-oxotetradecanoyl-acp + ACP  (cytosol)
   Genes: MAGs_co_1366_fna267_298_1083 or MAGs_co_1366_fna34_4678_5937 or MAGs_co_1366_fna35_3781_4725

3. (3R)-3-Hydroxytetradecanoyl-[acyl-carrier-protein]:NADP+ oxidoreductase, EC 1.1.1.100
   NADP + HMA <=> H+ + NADPH + 3-oxotetradecanoyl-acp  (cytosol)
   Genes: MAGs_co_1366_fna35_3781_4725 or MAGs_co_1366_fna35_4748_5482

4. acetyl-CoA:[acyl-carrier-protein] S-acetyltransferase, EC 2.3.1.180
   Acetyl-CoA + ACP <=> CoA + Acetyl-ACP  (cytosol)
   Genes: MAGs_co_1366_fna267_298_1083 or MAGs_co_1366_fna35_3781_4725

5. Acyl-[acyl-carrier-protein]:malonyl-[acyl-carrier-protein] C-acyltransferase (decarboxylating), EC 2.3.1.179, 2.3.1.41
   H+ + Malonyl-acyl-carrierprotein- + Acetyl-ACP => CO2 + Acetoacetyl-ACP + ACP  (cytosol)
   Genes: MAGs_co_1366_fna267_298_1083 or MAGs_co_1366_fna34_4678_5937 or MAGs_co_1366_fna35_3781_4725

6. (3R)-3-Hydroxybutanoyl-[acyl-carrier protein]:NADP+ oxidoreductase, EC 1.1.1.100
   NADP + (R)-3-Hydroxybutanoyl-[acyl-carrier protein] <=> H+ + NADPH + Acetoacetyl-ACP  (cytosol)
   Genes: MAGs_co_1366_fna35_3781_4725 or MAGs_co_1366_fna35_4748_5482

7. Malonyl-CoA:[acyl-carrier-protein] S-malonyltransferase, EC 2.3.1.39
   Malonyl-CoA + ACP => CoA + Malonyl-acyl-carrierprotein-  (cytosol)
   Genes: MAGs_co_1366_fna35_3781_4725

8. Octanoyl-[acyl-carrier protein]:malonyl-[acyl-carrier-protein] C-acyltransferase (decarboxylating), EC 2.3.1.179, 2.3.1.41
   H+ + Octanoyl-ACP + Malonyl-acyl-carrierprotein- => CO2 + 3-oxodecanoyl-acp + ACP  (cytosol)
   Genes: MAGs_co_1366_fna267_298_1083 or MAGs_co_1366_fna34_4678_5937 or MAGs_co_1366_fna35_3781_4725

9. (3R)-3-Hydroxydecanoyl-[acyl-carrier-protein]:NADP+ oxidoreductase, EC 1.1.1.100
   H+ + NADPH + 3-oxodecanoyl-acp => NADP + (R)-3-Hydroxydecanoyl-[acyl-carrier protein]  (cytosol)
   Genes: MAGs_co_1366_fna35_3781_4725 or MAGs_co_1366_fna35_4748_5482

10. (3R)-3-Hydroxybutanoyl-[acyl-carrier-protein] hydro-lyase, EC 2.3.1.85, 2.3.1.86
   (R)-3-Hydroxydecanoyl-[acyl-carrier protein] <=> H2O + (2E)-Decenoyl-[acp]  (cytosol)
   Genes: MAGs_co_1366_fna35_3781_4725

11. Decanoyl-[acyl-carrier protein]:malonyl-CoA C-acyltransferase(decarboxylating, oxoacyl- and enoyl-reducing), EC 1.3.1.9
   H+ + NADH + (2E)-Decenoyl-[acp] => NAD + Decanoyl-ACP  (cytosol)
   Genes: MAGs_co_1366_fna16_6722_5946 or MAGs_co_1366_fna35_3781_4725

12. Decanoyl-[acyl-carrier protein]:malonyl-[acyl-carrier-protein] C-acyltransferase (decarboxylating), EC 2.3.1.179, 2.3.1.41
   H+ + Decanoyl-ACP + Malonyl-acyl-carrierprotein- => CO2 + 3-oxododecanoyl-acp + ACP  (cytosol)
   Genes: MAGs_co_1366_fna267_298_1083 or MAGs_co_1366_fna34_4678_5937 or MAGs_co_1366_fna35_3781_4725

13. (3R)-3-Hydroxydodecanoyl-[acyl-carrier-protein]:NADP+ oxidoreductase, EC 1.1.1.100
   NADP + D-3-Hydroxydodecanoyl-[acp] <=> H+ + NADPH + 3-oxododecanoyl-acp  (cytosol)
   Genes: MAGs_co_1366_fna35_3781_4725 or MAGs_co_1366_fna35_4748_5482

14. Tetradecanoyl-[acyl-carrier protein]:malonyl-[acyl-carrier-protein] C-acyltransferase (decarboxylating), EC 2.3.1.179, 2.3.1.41
   H+ + Myristoyl-ACP + Malonyl-acyl-carrierprotein- => CO2 + 3-oxohexadecanoyl-acp + ACP  (cytosol)
   Genes: MAGs_co_1366_fna267_298_1083 or MAGs_co_1366_fna34_4678_5937 or MAGs_co_1366_fna35_3781_4725

15. (3R)-3-Hydroxypalmitoyl-[acyl-carrier-protein]:NADP+ oxidoreductase, EC 1.1.1.100
   NADP + R-3-hydroxypalmitoyl-acyl-carrierprotein- <=> H+ + NADPH + 3-oxohexadecanoyl-acp  (cytosol)
   Genes: MAGs_co_1366_fna35_3781_4725 or MAGs_co_1366_fna35_4748_5482

16. butyryl-[acyl-carrier protein]:malonyl-[acyl-carrier-protein] C-acyltransferase (decarboxylating), EC 2.3.1.179, 2.3.1.41
   H+ + Butyryl-ACP + Malonyl-acyl-carrierprotein- => CO2 + 3-Oxohexanoyl-[acp] + ACP  (cytosol)
   Genes: MAGs_co_1366_fna267_298_1083 or MAGs_co_1366_fna34_4678_5937 or MAGs_co_1366_fna35_3781_4725

17. (3R)-3-Hydroxyhexanoyl-[acyl-carrier-protein]:NADP+ oxidoreductase, EC 1.1.1.100
   NADP + D-3-Hydroxyhexanoyl-[acp] <=> H+ + NADPH + 3-Oxohexanoyl-[acp]  (cytosol)
   Genes: MAGs_co_1366_fna35_3781_4725 or MAGs_co_1366_fna35_4748_5482

18. hexanoyl-[acyl-carrier protein]:malonyl-[acyl-carrier-protein] C-acyltransferase (decarboxylating), EC 2.3.1.179, 2.3.1.41
   H+ + Hexanoyl-ACP + Malonyl-acyl-carrierprotein- => CO2 + 3-oxooctanoyl-acp + ACP  (cytosol)
   Genes: MAGs_co_1366_fna267_298_1083 or MAGs_co_1366_fna34_4678_5937 or MAGs_co_1366_fna35_3781_4725

19. (3R)-3-Hydroxyoctanoyl-[acyl-carrier-protein]:NADP+ oxidoreductase, EC 1.1.1.100
   NADP + (R)-3-Hydroxyoctanoyl-[acyl-carrier protein] <=> H+ + NADPH + 3-oxooctanoyl-acp  (cytosol)
   Genes: MAGs_co_1366_fna35_3781_4725 or MAGs_co_1366_fna35_4748_5482

20. 3-oxoacyl-[acyl-carrier-protein] synthase (n-C12:1), EC 2.3.1.179, 2.3.1.41
   H+ + Malonyl-acyl-carrierprotein- + cis-dec-3-enoyl-[acyl-carrier protein] => CO2 + ACP + 3-oxo-cis-dodec-5-enoyl-[acyl-carrier protein]  (cytosol)
   Genes: MAGs_co_1366_fna34_4678_5937

21. 3-oxoacyl-[acyl-carrier-protein] reductase (n-C12:1), EC 1.1.1.100
   H+ + NADPH + 3-oxo-cis-dodec-5-enoyl-[acyl-carrier protein] <=> NADP + (R)-3-hydroxy-cis-dodec-5-enoyl-[acyl-carrier protein]  (cytosol)
   Genes: MAGs_co_1366_fna35_4748_5482

22. 3-hydroxyacyl-[acyl-carrier-protein] dehydratase (n-C12:1), EC 4.2.1.59, 4.2.1.58, 4.2.1.60, 4.2.1.61
   (R)-3-hydroxy-cis-dodec-5-enoyl-[acyl-carrier protein] => H2O + trans-3-cis-5-dodecenoyl-[acyl-carrier protein]  (cytosol)

23. enoyl-[acyl-carrier-protein] reductase (NADH) (n-C12:1), EC 1.3.1.9
   H+ + NADH + trans-3-cis-5-dodecenoyl-[acyl-carrier protein] <=> NAD + cis-dodec-5-enoyl-[acyl-carrier protein]  (cytosol)
   Genes: MAGs_co_1366_fna16_6722_5946

24. 3-oxoacyl-[acyl-carrier-protein] synthase (n-C14:1), EC 2.3.1.179, 2.3.1.41
   H+ + Malonyl-acyl-carrierprotein- + cis-dodec-5-enoyl-[acyl-carrier protein] => CO2 + ACP + 3-oxo-cis-myristol-7-eoyl-[acyl-carrier protein]  (cytosol)
   Genes: MAGs_co_1366_fna34_4678_5937

25. 3-oxoacyl-[acyl-carrier-protein] reductase (n-C14:1), EC 1.1.1.100
   H+ + NADPH + 3-oxo-cis-myristol-7-eoyl-[acyl-carrier protein] <=> NADP + (R)-3-hydroxy-cis-myristol-7-eoyl-[acyl-carrier protein]  (cytosol)
   Genes: MAGs_co_1366_fna35_4748_5482

26. 3-hydroxyacyl-[acyl-carrier-protein] dehydratase (n-C14:1), EC 4.2.1.59, 4.2.1.58, 4.2.1.60, 4.2.1.61
   (R)-3-hydroxy-cis-myristol-7-eoyl-[acyl-carrier protein] => H2O + trans-3-cis-7-myristoleoyl-[acyl-carrier protein]  (cytosol)

27. enoyl-[acyl-carrier-protein] reductase (NADH) (n-C14:1), EC 1.3.1.9
   H+ + NADH + trans-3-cis-7-myristoleoyl-[acyl-carrier protein] <=> NAD + Tetradecenoyl-ACP  (cytosol)
   Genes: MAGs_co_1366_fna16_6722_5946

28. 3-oxoacyl-[acyl-carrier-protein] synthase (n-C16:1), EC 2.3.1.179, 2.3.1.41
   H+ + Malonyl-acyl-carrierprotein- + Tetradecenoyl-ACP => CO2 + ACP + 3-oxo-cis-palm-9-eoyl-[acyl-carrier protein]  (cytosol)
   Genes: MAGs_co_1366_fna34_4678_5937

29. 3-oxoacyl-[acyl-carrier-protein] reductase (n-C16:1), EC 1.1.1.100
   H+ + NADPH + 3-oxo-cis-palm-9-eoyl-[acyl-carrier protein] <=> NADP + (R)-3-hydroxy-cis-palm-9-eoyl-[acyl-carrier protein]  (cytosol)
   Genes: MAGs_co_1366_fna35_4748_5482

30. 3-hydroxyacyl-[acyl-carrier-protein] dehydratase (n-C16:1), EC 4.2.1.59, 4.2.1.58, 4.2.1.60, 4.2.1.61
   (R)-3-hydroxy-cis-palm-9-eoyl-[acyl-carrier protein] => H2O + trans-3-cis-9-palmitoleoyl-[acyl-carrier protein]  (cytosol)

31. enoyl-[acyl-carrier-protein] reductase (NADH) (n-C16:1), EC 1.3.1.9
   H+ + NADH + trans-3-cis-9-palmitoleoyl-[acyl-carrier protein] <=> NAD + Hexadecenoyl-ACP  (cytosol)
   Genes: MAGs_co_1366_fna16_6722_5946

32. 3-oxoacyl-[acyl-carrier-protein] synthase (n-C18:1), EC 2.3.1.179, 2.3.1.41
   H+ + Malonyl-acyl-carrierprotein- + Hexadecenoyl-ACP => CO2 + ACP + 3-oxo-cis-vacc-11-enoyl-[acyl-carrier protein]  (cytosol)
   Genes: MAGs_co_1366_fna34_4678_5937

33. 3-oxoacyl-[acyl-carrier-protein] reductase (n-C18:1), EC 1.1.1.100
   H+ + NADPH + 3-oxo-cis-vacc-11-enoyl-[acyl-carrier protein] <=> NADP + (R)-3-hydroxy-cis-vacc-11-enoyl-[acyl-carrier protein]  (cytosol)
   Genes: MAGs_co_1366_fna35_4748_5482

34. 3-hydroxyacyl-[acyl-carrier-protein] dehydratase (n-C18:1), EC 4.2.1.59, 4.2.1.58, 4.2.1.60, 4.2.1.61
   (R)-3-hydroxy-cis-vacc-11-enoyl-[acyl-carrier protein] => H2O + trans-3-cis-11-vacceoyl-[acyl-carrier protein]  (cytosol)

35. enoyl-[acyl-carrier-protein] reductase (NADH) (n-C18:1), EC 1.3.1.9
   H+ + NADH + trans-3-cis-11-vacceoyl-[acyl-carrier protein] <=> NAD + Octadecenoyl-ACP  (cytosol)
   Genes: MAGs_co_1366_fna16_6722_5946

36. 3-oxoacyl-[acyl-carrier-protein] synthase (n-C18:0), EC 2.3.1.179, 2.3.1.41
   H+ + Malonyl-acyl-carrierprotein- + Palmitoyl-ACP => CO2 + ACP + 3-Oxooctadecanoyl-[acyl-carrier protein]  (cytosol)
   Genes: MAGs_co_1366_fna34_4678_5937

37. 3-oxoacyl-[acyl-carrier-protein] reductase (n-C18:0), EC 1.1.1.100
   H+ + NADPH + 3-Oxooctadecanoyl-[acyl-carrier protein] <=> NADP + R-3-Hydroxyoctadecanoyl-acyl-carrierprotein-  (cytosol)
   Genes: MAGs_co_1366_fna35_4748_5482

38. 3-hydroxyacyl-[acyl-carrier-protein] dehydratase (n-C18:0), EC 4.2.1.59, 4.2.1.58, 4.2.1.60, 4.2.1.61
   R-3-Hydroxyoctadecanoyl-acyl-carrierprotein- => H2O + trans-octadec-2-enoyl-[acyl-carrier protein]  (cytosol)

39. b-ketoacyl synthetase (Iso-C14:0), EC 2.3.1.179, 2.3.1.41
   12 H+ + 8 NADPH + 4 Malonyl-acyl-carrierprotein- + Iso-C6:0 ACP => 4 H2O + 8 NADP + 4 CO2 + 4 ACP + Iso-C14:0 ACP  (cytosol)
   Genes: MAGs_co_1366_fna34_4678_5937

40. b-ketoacyl synthetase (Iso-C15:0), EC 2.3.1.179, 2.3.1.41
   12 H+ + 8 NADPH + 4 Malonyl-acyl-carrierprotein- + Iso-C7:0 ACP => 4 H2O + 8 NADP + 4 CO2 + 4 ACP + iso-C15:0 ACP  (cytosol)
   Genes: MAGs_co_1366_fna34_4678_5937

41. b-ketoacyl synthetase (C15:0), EC 2.3.1.179, 2.3.1.41
   15 H+ + 10 NADPH + 5 Malonyl-acyl-carrierprotein- + Fatty Acid (n-C5:0 ACP) => 5 H2O + 10 NADP + 5 CO2 + 5 ACP + pentadecanoyl-ACP (n-C15:0ACP)  (cytosol)
   Genes: MAGs_co_1366_fna34_4678_5937

42. b-ketoacyl synthetase (Iso-C16:0), EC 2.3.1.179, 2.3.1.41
   15 H+ + 10 NADPH + 5 Malonyl-acyl-carrierprotein- + Iso-C6:0 ACP => 5 H2O + 10 NADP + 5 CO2 + 5 ACP + Iso-C16:0 ACP  (cytosol)
   Genes: MAGs_co_1366_fna34_4678_5937

43. b-ketoacyl synthetase (C17:0), EC 2.3.1.179, 2.3.1.41
   18 H+ + 12 NADPH + 6 Malonyl-acyl-carrierprotein- + Fatty Acid (n-C5:0 ACP) => 6 H2O + 12 NADP + 6 CO2 + 6 ACP + heptadecanoyl-ACP (n-C17:0ACP)  (cytosol)
   Genes: MAGs_co_1366_fna34_4678_5937

44. MALONYL-ACPDECARBOX-RXN, EC 2.3.1.179, 2.3.1.41
   H+ + Malonyl-acyl-carrierprotein- => CO2 + Acetyl-ACP  (cytosol)
   Genes: MAGs_co_1366_fna34_4678_5937

45. (3R)-3-Hydroxybutanoyl-[acyl-carrier-protein] hydro-lyase, EC 4.2.1.59, 4.2.1.58, 4.2.1.60, 4.2.1.61
   (R)-3-Hydroxybutanoyl-[acyl-carrier protein] => H2O + But-2-enoyl-[acyl-carrier protein]  (cytosol)

46. Butyryl-[acyl-carrier protein]:malonyl-CoA C-acyltransferase(decarboxylating, oxoacyl- and enoyl-reducing), EC 1.3.1.9
   H+ + NADH + But-2-enoyl-[acyl-carrier protein] => NAD + Butyryl-ACP  (cytosol)
   Genes: MAGs_co_1366_fna16_6722_5946 or MAGs_co_1366_fna35_3781_4725

47. 3-hydroxyacyl-[acyl-carrier-protein] dehydratase (n-C4:0), EC 4.2.1.59, 4.2.1.58, 4.2.1.60, 4.2.1.61
   (R)-3-Hydroxyacyl-[acyl-carrier protein] <=> H2O + But-2-enoyl-[acyl-carrier protein]  (cytosol)

48. (3R)-3-Hydroxybutanoyl-[acyl-carrier-protein] hydro-lyase, EC 2.3.1.85, 2.3.1.86
   D-3-Hydroxyhexanoyl-[acp] <=> H2O + (2E)-Hexenoyl-[acp]  (cytosol)
   Genes: MAGs_co_1366_fna35_3781_4725

49. Hexanoyl-[acyl-carrier protein]:malonyl-CoA C-acyltransferase(decarboxylating, oxoacyl- and enoyl-reducing), EC 1.3.1.9
   H+ + NADH + (2E)-Hexenoyl-[acp] => NAD + Hexanoyl-ACP  (cytosol)
   Genes: MAGs_co_1366_fna16_6722_5946 or MAGs_co_1366_fna35_3781_4725

50. (3R)-3-Hydroxypalmitoyl-[acyl-carrier-protein] hydro-lyase, EC 2.3.1.85, 2.3.1.86
   R-3-hydroxypalmitoyl-acyl-carrierprotein- <=> H2O + (2E)-Hexadecenoyl-[acp]  (cytosol)
   Genes: MAGs_co_1366_fna35_3781_4725

51. Hexadecanoyl-[acyl-carrier protein]:malonyl-CoA C-acyltransferase(decarboxylating, oxoacyl- and enoyl-reducing), EC 1.3.1.9
   H+ + NADH + (2E)-Hexadecenoyl-[acp] => NAD + hexadecanoyl-acp  (cytosol)
   Genes: MAGs_co_1366_fna16_6722_5946 or MAGs_co_1366_fna35_3781_4725

52. trans hexadecenoyl-[acp] reductase, EC 1.3.1.9
   H+ + NADH + (2E)-Hexadecenoyl-[acp] => NAD + Palmitoyl-ACP  (cytosol)
   Genes: MAGs_co_1366_fna16_6722_5946

53. (3R)-3-Hydroxybutanoyl-[acyl-carrier-protein] hydro-lyase, EC 2.3.1.85, 2.3.1.86
   (R)-3-Hydroxyoctanoyl-[acyl-carrier protein] => H2O + (2E)-Octenoyl-[acp]  (cytosol)
   Genes: MAGs_co_1366_fna35_3781_4725

54. Octanoyl-[acyl-carrier protein]:malonyl-CoA C-acyltransferase(decarboxylating, oxoacyl- and enoyl-reducing), EC 1.3.1.9
   H+ + NADH + (2E)-Octenoyl-[acp] => NAD + Octanoyl-ACP  (cytosol)
   Genes: MAGs_co_1366_fna16_6722_5946 or MAGs_co_1366_fna35_3781_4725

55. (3R)-3-Hydroxypalmitoyl-[acyl-carrier-protein] hydro-lyase, EC 2.3.1.85, 2.3.1.86
   HMA <=> H2O + (2E)-Tetradecenoyl-[acp]  (cytosol)
   Genes: MAGs_co_1366_fna35_3781_4725

56. Tetradecanoyl-[acyl-carrier protein]:malonyl-CoA C-acyltransferase(decarboxylating, oxoacyl- and enoyl-reducing), EC 1.3.1.9
   H+ + NADH + (2E)-Tetradecenoyl-[acp] => NAD + Myristoyl-ACP  (cytosol)
   Genes: MAGs_co_1366_fna16_6722_5946 or MAGs_co_1366_fna35_3781_4725

57. acyl-[acyl-carrier-protein]:NAD+ oxidoreductase, EC 1.3.1.9
   H+ + NADH + trans-2,3-Dehydroacyl-[acyl-carrier protein] => NAD + Acyl-[acyl-carrier protein]  (cytosol)
   Genes: MAGs_co_1366_fna16_6722_5946

58. (3R)-3-Hydroxypalmitoyl-[acyl-carrier protein] hydro-lyase, EC 4.2.1.59, 4.2.1.58, 4.2.1.60, 4.2.1.61
   R-3-hydroxypalmitoyl-acyl-carrierprotein- <=> H2O + 2-Hexadecenoyl-[acyl-carrier protein]  (cytosol)

59. rxn07579, EC 1.3.1.9
   H+ + NADH + (2E)-Octadecenoyl-[acp] => NAD + Stearoyl-[acyl-carrier protein]  (cytosol)
   Genes: MAGs_co_1366_fna16_6722_5946

Genes: MAGs_co_1366_fna16_6722_5946, MAGs_co_1366_fna35_3781_4725, MAGs_co_1366_fna35_4748_5482, MAGs_co_1366_fna267_298_1083, MAGs_co_1366_fna34_4678_5937